One subsystem of Gut microbiome atlas model msp_0626, a genome-scale metabolic model of Citrobacter portucalensis (metagenomic species pangenome msp_0626): 3 reactions.
The model file names no subsystems; reactions are grouped by the subsystem or pathway that their identifiers have in BiGG, VMH, KEGG or MetaCyc, so a group may be only a fragment of its pathway.

- L-Alanine ⇌ D-Alanine in the cytosol. L-Alanine racemase (EC 5.1.1.1), no gene assigned.
- ATP + 2 D-Alanine → ADP + Phosphate + H+ + Ala-Ala in the cytosol. D-AlanineD-Alanine ligase (ADP-forming) (EC 6.3.2.4), no gene assigned.
- ATP + D-Alanine + (Ribitol phosphate)n ⇌ PPi + AMP + O-D-Alanyl-poly(ribitol phosphate) in the cytosol. D-Alanine:poly(ribitol phosphate) ligase (AMP-forming) (EC 6.1.1.13), no gene assigned.

Subsystem: D-Alanine metabolism